KBase model GCF_001709315.1: Reactions with no subsystem (part 1 of 2)
Organism: Pantoea agglomerans
224 reactions and 204 genes.

- ATP + CoA + fa6 → PPi + AMP + fa6coa in the cytosol. FACOAL160(ISO) (EC 6.2.1.3), encoded by BEE12_RS17810.
- fa6coa + 1-isohexadecanoyl-sn-glycerol 3-phosphate → CoA + H+ + 1,2-diisohexadecanoyl-sn-glycerol 3-phosphate in the cytosol. isohexadecanoyl-1-acylglycerol-3-phosphate O-acyltransferase (EC 2.3.1.51), encoded by BEE12_RS03800.
- CTP + 1,2-diisohexadecanoyl-sn-glycerol 3-phosphate ⇌ PPi + H+ + CDP-1,2-diisohexadecanoylglycerol in the cytosol. isohexadecanoyl-phosphatidate cytidylyltransferase (EC 2.7.7.41), encoded by BEE12_RS10725.
- L-Serine + CDP-1,2-diisohexadecanoylglycerol → CMP + 2 H+ + Diisohexadecanoylphosphatidylserine in the cytosol. isohexadecanoyl-CDPdiacylglycerol-serine O-phosphatidyltransferase (EC 2.7.8.8), encoded by BEE12_RS02520.
- 2 H+ + Diisohexadecanoylphosphatidylserine ⇌ CO2 + Diisohexadecanoylphosphatidylethanolamine in the cytosol. isohexadecanoyl-phosphatidylserine decarboxylase (EC 4.1.1.65), encoded by BEE12_RS04515.
- Glycerol-3-phosphate + CDP-1,2-diisohexadecanoylglycerol ⇌ CMP + Diisohexadecanoylphosphatidylglycerophosphate in the cytosol. isohexadecanoyl-CDPdiacylglycerol:sn-glycerol-3-phosphate 3-phosphatidyltransferase (EC 2.7.8.5), encoded by BEE12_RS13845.
- H2O + Diisohexadecanoylphosphatidylglycerophosphate → Phosphate + H+ + Diisohexadecanoylphosphatidylglycerol in the cytosol. isohexadecanoyl-Phosphatidylglycerophosphate phosphohydrolase (EC 3.1.3.27), encoded by BEE12_RS11480 or BEE12_RS17395.
- 2 Diisohexadecanoylphosphatidylglycerol ⇌ Glycerol + Isohexadecanoylcardiolipin (B. subtilis) in the cytosol. isohexadecanoyl-cardiolipin synthase, encoded by BEE12_RS17540 and BEE12_RS12820.
- 2 Phosphatidylglycerol dioctadecanoyl ⇌ Glycerol + Stearoylcardiolipin (B. subtilis) in the cytosol. stearoyl-cardiolipin synthase, encoded by BEE12_RS17540 and BEE12_RS12820.
- 2 Diisoheptadecanoylphosphatidylglycerol ⇌ Glycerol + Isoheptadecanoylcardiolipin (B. subtilis) in the cytosol. isoheptadecanoyl-cardiolipin synthase, encoded by BEE12_RS17540 and BEE12_RS12820.
- 2 Dianteisoheptadecanoylphosphatidylglycerol ⇌ Glycerol + Anteisoheptadecanoylcardiolipin (B. subtilis) in the cytosol. anteisoheptadecanoyl-cardiolipin synthase, encoded by BEE12_RS17540 and BEE12_RS12820.
- 2 Phosphatidylglycerol ditetradecanoyl ⇌ Glycerol + Myristoylcardiolipin (B. subtilis) in the cytosol. myristoyl-cardiolipin synthase, encoded by BEE12_RS17540 and BEE12_RS12820.
- 2 Diisopentadecanoylphosphatidylglycerol ⇌ Glycerol + Isopentadecanoylcardiolipin (B. subtilis) in the cytosol. isopentadecanoyl-cardiolipin synthase, encoded by BEE12_RS17540 and BEE12_RS12820.
- 2 Phosphatidylglycerol dihexadecanoyl ⇌ Glycerol + Palmitoylcardiolipin (B. subtilis) in the cytosol. palmitoyl-cardiolipin synthase, encoded by BEE12_RS17540 and BEE12_RS12820.
- 2 Diisotetradecanoylphosphatidylglycerol ⇌ Glycerol + Isotetradecanoylcardiolipin (B. subtilis) in the cytosol. isotetradecanoyl-cardiolipin synthase, encoded by BEE12_RS17540 and BEE12_RS12820.
- 2 Dianteisopentadecanoylphosphatidylglycerol ⇌ Glycerol + Anteisopentadecanoylcardiolipin (B. subtilis) in the cytosol. anteisopentadecanoyl-cardiolipin synthase, encoded by BEE12_RS17540 and BEE12_RS12820.
- 35.5403 H2O + 40.1102 ATP + 0.00309647 NAD + 0.00309647 NADP + 0.00309647 CoA + 0.00309647 FAD + 0.00309647 Pyridoxal phosphate + 0.00309647 S-Adenosyl-L-methionine + 0.219088 L-Glutamate + 0.00309647 Heme + 0.00309647 Mn2+ + 0.50987 Glycine + 0.00309647 Zn2+ + 0.427934 L-Alanine + 0.135407 GTP + 0.285438 L-Lysine + 0.200831 L-Aspartate + 0.00309647 GSH + 0.00309647 Sulfate + 0.246697 L-Arginine + 0.0841036 CTP + 0.219088 L-Glutamine + 0.179456 L-Serine + 0.00309647 TPP + 0.00309647 Cu2+ + 0.127801 L-Methionine + 0.0908319 UTP + 0.00309647 Ca2+ + 0.0472019 L-Tryptophan + 0.154519 L-Phenylalanine + 0.120677 L-Tyrosine + 0.0761465 L-Cysteine + 0.00309647 Tetrahydrofolate + 0.00309647 Cl- + 0.375389 L-Leucine + 0.0143858 dATP + 0.00309647 Putrescine + 0.0792636 L-Histidine + 0.184355 L-Proline + 0.200831 L-Asparagine + 0.00309647 Co2+ + 0.352233 L-Valine + 0.211073 L-Threonine + 0.00309647 Calomide + 0.00309647 10-Formyltetrahydrofolate + 0.00309647 K+ + 0.00309647 Riboflavin + 0.0176538 dGTP + 0.00309647 Mg + 0.00309647 Spermidine + 0.241799 L-Isoleucine + 0.00309647 5-Methyltetrahydrofolate + 0.0176538 dCTP + 0.0143858 TTP + 0.00309647 Siroheme + 0.0250106 Bactoprenyl diphosphate + 0.00309647 Fe2+ + 0.00309647 fe3 + 0.00309647 ACP + 0.00309647 2-Demethylmenaquinone 8 + 0.0250106 core oligosaccharide lipid A + 0.00309647 Menaquinone 8 + 0.010648 phosphatidylethanolamine dioctadecanoyl + 0.010648 Phosphatidylglycerol dioctadecanoyl + 0.00309647 Ubiquinone-8 + 0.0250106 Peptidoglycan polymer (n subunits) + 0.010648 Diisoheptadecanoylphosphatidylethanolamine + 0.010648 Dianteisoheptadecanoylphosphatidylethanolamine + 0.010648 Diisoheptadecanoylphosphatidylglycerol + 0.010648 Dianteisoheptadecanoylphosphatidylglycerol + 0.010648 Stearoylcardiolipin (B. subtilis) + 0.010648 Isoheptadecanoylcardiolipin (B. subtilis) + 0.010648 Anteisoheptadecanoylcardiolipin (B. subtilis) + Protein biosynthesis + DNA replication + RNA transcription → 40 ADP + 39.9969 Phosphate + 0.484597 PPi + 40 H+ + 0.00309647 Dimethylbenzimidazole + 0.00309647 Cobinamide + Biomass + 0.00309647 apo-ACP + 0.0250106 Peptidoglycan polymer (n-1 subunits) in the cytosol. GramNegativeBiomass auto biomass, no gene assigned.
- Prenol-45n teichoic acid-glucose substituted + Peptidoglycan polymer (n-1 subunits) ⇌ H+ + Undecaprenylphosphate + glycerol teichoic acid (n=45), linked, glucose substituted in the cytosol. Teichoic acid (glucose substituted) export (EC 3.6.3.40), encoded by BEE12_RS00425.
- Prenol-45n teichoic acid + Peptidoglycan polymer (n-1 subunits) ⇌ H+ + Undecaprenylphosphate + glycerol teichoic acid (n=45), linked, unsubstituted in the cytosol. Teichoic acid (unsubstituted) export (EC 3.6.3.40), encoded by BEE12_RS00425.
- Prenol-45n teichoic acid-alanine substituted + Peptidoglycan polymer (n-1 subunits) ⇌ H+ + Undecaprenylphosphate + glycerol teichoic acid (n=45), linked, D-ala substituted in the cytosol. Teichoic acid (D-alanine substituted) export (EC 3.6.3.40), encoded by BEE12_RS00425.
- Undecaprenyl-diphospho-N-acetylmuramoyl--N-acetylglucosamine-L-ala-D-glu-meso-2-6-diaminopimeloyl-D-ala-D-ala + Peptidoglycan polymer (n-1 subunits) ⇌ Bactoprenyl diphosphate + Peptidoglycan polymer (n subunits) in the cytosol. Peptidoglycan subunit synthesis, encoded by BEE12_RS10610 and BEE12_RS05195.
- ATP + 1,2-Diisohexadecanoyl-sn-glycerol ⇌ ADP + 1,2-diisohexadecanoyl-sn-glycerol 3-phosphate in the cytosol. isohexadecanoyl-Diacylglycerol kinase (EC 2.7.1.107), encoded by BEE12_RS08080.
- Glycerol-3-phosphate + fa6coa → CoA + 1-isohexadecanoyl-sn-glycerol 3-phosphate in the cytosol. isohexadecanoyl-glycerol-3-phosphate O-acyltransferase (EC 2.3.1.15), encoded by BEE12_RS08075 or (BEE12_RS14210 and BEE12_RS03920).
- CoA + 2 H+ + 14-methyl-pentadecanoyl-ACP ⇌ fa6coa + ACP in the cytosol. 14-methyl-pentadecanoyl-ACP:[acyl-carrier-protein] transferase (EC 2.3.1.0), encoded by BEE12_RS22765 and BEE12_RS14220 and BEE12_RS05345.
- CoA + Myristoyl-ACP ⇌ Myristoyl-CoA + ACP in the cytosol. [Acyl-carrier-protein] acetyltransferase, encoded by BEE12_RS22765 and BEE12_RS14220 and BEE12_RS05345.
- Glycerol-3-phosphate + Myristoyl-CoA → CoA + 1-tetradecanoyl-sn-glycerol 3-phosphate in the cytosol. myristoyl-glycerol-3-phosphate O-acyltransferase (EC 2.3.1.15), encoded by BEE12_RS08075 or (BEE12_RS14210 and BEE12_RS03920).
- H+ + Myristoyl-CoA + 1-tetradecanoyl-sn-glycerol 3-phosphate → CoA + 1,2-ditetradecanoyl-sn-glycerol 3-phosphate in the cytosol. myristoyl-1-acylglycerol-3-phosphate O-acyltransferase (EC 2.3.1.51), encoded by BEE12_RS03800.
- CoA + H+ + Octodecanoyl-ACP ⇌ strcoa + ACP in the cytosol. stearyl-ACP:[acyl-carrier-protein] transferase (EC 2.3.1.3), encoded by BEE12_RS22765 and BEE12_RS14220 and BEE12_RS05345.
- H+ + strcoa + 1-octadecanoyl-sn-glycerol 3-phosphate → CoA + 1,2-dioctadecanoyl-sn-glycerol 3-phosphate in the cytosol. stearoyl-1-acylglycerol-3-phosphate O-acyltransferase (EC 2.3.1.51), encoded by BEE12_RS03800.
- CoA + 2 H+ + 13-methyl-tetra-decanoyl-ACP ⇌ fa3coa + ACP in the cytosol. 13-methyl-tetra-decanoyl-ACP:[acyl-carrier-protein] transferase (EC 2.3.1.0), encoded by BEE12_RS22765 and BEE12_RS14220 and BEE12_RS05345.
- Glycerol-3-phosphate + fa3coa → CoA + 1-isopentadecanoyl-sn-glycerol 3-phosphate in the cytosol. isopentadecanoyl-glycerol-3-phosphate O-acyltransferase (EC 2.3.1.15), encoded by BEE12_RS08075 or (BEE12_RS14210 and BEE12_RS03920).
- fa3coa + 1-isopentadecanoyl-sn-glycerol 3-phosphate → CoA + H+ + 1,2-diisopentadecanoyl-sn-glycerol 3-phosphate in the cytosol. isopentadecanoyl-1-acylglycerol-3-phosphate O-acyltransferase (EC 2.3.1.51), encoded by BEE12_RS03800.
- ATP + 1,2-Diisopentadecanoyl-sn-glycerol ⇌ ADP + 1,2-diisopentadecanoyl-sn-glycerol 3-phosphate in the cytosol. isopentadecanoyl-Diacylglycerol kinase (EC 2.7.1.107), encoded by BEE12_RS08080.
- CTP + 1,2-diisopentadecanoyl-sn-glycerol 3-phosphate ⇌ PPi + H+ + CDP-1,2-diisopentadecanoylglycerol in the cytosol. isopentadecanoyl-phosphatidate cytidylyltransferase (EC 2.7.7.41), encoded by BEE12_RS10725.
- Glycerol-3-phosphate + CDP-1,2-diisopentadecanoylglycerol ⇌ CMP + Diisopentadecanoylphosphatidylglycerophosphate in the cytosol. isopentadecanoyl-CDPdiacylglycerol:sn-glycerol-3-phosphate 3-phosphatidyltransferase (EC 2.7.8.5), encoded by BEE12_RS13845.
- H2O + Diisopentadecanoylphosphatidylglycerophosphate → Phosphate + H+ + Diisopentadecanoylphosphatidylglycerol in the cytosol. isopentadecanoyl-Phosphatidylglycerophosphate phosphohydrolase (EC 3.1.3.27), encoded by BEE12_RS11480 or BEE12_RS17395.
- L-Serine + CDP-1,2-diisopentadecanoylglycerol → CMP + 2 H+ + Diisopentadecanoylphosphatidylserine in the cytosol. isopentadecanoyl-CDPdiacylglycerol-serine O-phosphatidyltransferase (EC 2.7.8.8), encoded by BEE12_RS02520.
- 2 H+ + Diisopentadecanoylphosphatidylserine ⇌ CO2 + Diisopentadecanoylphosphatidylethanolamine in the cytosol. isopentadecanoyl-phosphatidylserine decarboxylase (EC 4.1.1.65), encoded by BEE12_RS04515.
- 2-Methylbutyryl-CoA + ACP ⇌ CoA + H+ + 2-methylbutyryl-ACP in the cytosol. 2-methylbutanoyl-CoA:[acyl-carrier-protein] transferase (EC 2.3.1.0), encoded by BEE12_RS22765 and BEE12_RS14220 and BEE12_RS05345.
- Malonyl-acyl-carrierprotein- + 2-methylbutyryl-ACP → CO2 + ACP + 4-methyl-3-oxo-hexanoyl-ACP in the cytosol. 4-methyl-3-oxo-hexanoyl-ACP:malonyl-[acyl-carrier-protein] C-acyltransferase (decarboxylating) (EC 2.3.1.0), encoded by BEE12_RS14235 and BEE12_RS14215 and BEE12_RS23465.
- Isobutyryl-CoA + ACP ⇌ CoA + H+ + isobutyryl-ACP in the cytosol. 2-methylpropionyl-CoA:[acyl-carrier-protein] transferase (EC 2.3.1.0), encoded by BEE12_RS22765 and BEE12_RS14220 and BEE12_RS05345.
- Malonyl-acyl-carrierprotein- + isobutyryl-ACP → CO2 + ACP + 4-methyl-3-oxo-pentanoyl-ACP in the cytosol. 2-methylpropionyl-ACP:malonyl-[acyl-carrier-protein] C-acyltransferase (decarboxylating) (EC 2.3.1.0), encoded by BEE12_RS14235 and BEE12_RS14215 and BEE12_RS23465.
- CoA + 2 H+ + 14-methyl-hexa-decanoyl-ACP ⇌ fa12coa + ACP in the cytosol. 14-methyl-hexa-decanoyl-ACP:[acyl-carrier-protein] transferase (EC 2.3.1.0), encoded by BEE12_RS22765 and BEE12_RS14220 and BEE12_RS05345.
- fa12coa + 1-anteisoheptadecanoyl-sn-glycerol 3-phosphate → CoA + H+ + 1,2-dianteisoheptadecanoyl-sn-glycerol 3-phosphate in the cytosol. anteisoheptadecanoyl-1-acylglycerol-3-phosphate O-acyltransferase (EC 2.3.1.51), encoded by BEE12_RS03800.
- ATP + 1,2-Dianteisoheptadecanoyl-sn-glycerol ⇌ ADP + 1,2-dianteisoheptadecanoyl-sn-glycerol 3-phosphate in the cytosol. anteisoheptadecanoyl-Diacylglycerol kinase (EC 2.7.1.107), encoded by BEE12_RS08080.
- CTP + 1,2-dianteisoheptadecanoyl-sn-glycerol 3-phosphate ⇌ PPi + H+ + CDP-1,2-dianteisoheptadecanoylglycerol in the cytosol. anteisoheptadecanoyl-phosphatidate cytidylyltransferase (EC 2.7.7.41), encoded by BEE12_RS10725.
- L-Serine + CDP-1,2-dianteisoheptadecanoylglycerol → CMP + 2 H+ + Dianteisoheptadecanoylphosphatidylserine in the cytosol. anteisoheptadecanoyl-CDPdiacylglycerol-serine O-phosphatidyltransferase (EC 2.7.8.8), encoded by BEE12_RS02520.
- 2 H+ + Dianteisoheptadecanoylphosphatidylserine ⇌ CO2 + Dianteisoheptadecanoylphosphatidylethanolamine in the cytosol. anteisoheptadecanoyl-phosphatidylserine decarboxylase (EC 4.1.1.65), encoded by BEE12_RS04515.
- Glycerol-3-phosphate + CDP-1,2-dianteisoheptadecanoylglycerol ⇌ CMP + Dianteisoheptadecanoylphosphatidylglycerophosphate in the cytosol. anteisoheptadecanoyl-CDPdiacylglycerol:sn-glycerol-3-phosphate 3-phosphatidyltransferase (EC 2.7.8.5), encoded by BEE12_RS13845.
- H2O + Dianteisoheptadecanoylphosphatidylglycerophosphate → Phosphate + H+ + Dianteisoheptadecanoylphosphatidylglycerol in the cytosol. anteisoheptadecanoyl-Phosphatidylglycerophosphate phosphohydrolase (EC 3.1.3.27), encoded by BEE12_RS11480 or BEE12_RS17395.
- Glycerol-3-phosphate + fa12coa → CoA + 1-anteisoheptadecanoyl-sn-glycerol 3-phosphate in the cytosol. anteisoheptadecanoyl-glycerol-3-phosphate O-acyltransferase (EC 2.3.1.15), encoded by BEE12_RS08075 or (BEE12_RS14210 and BEE12_RS03920).
- CoA + 2 H+ + 12-methyl-tetra-decanoyl-ACP ⇌ fa4coa + ACP in the cytosol. 12-methyl-tetra-decanoyl-ACP:[acyl-carrier-protein] transferase (EC 2.3.1.0), encoded by BEE12_RS22765 and BEE12_RS14220 and BEE12_RS05345.
- Glycerol-3-phosphate + fa4coa → CoA + 1-anteisopentadecanoyl-sn-glycerol 3-phosphate in the cytosol. anteisopentadecanoyl-glycerol-3-phosphate O-acyltransferase (EC 2.3.1.15), encoded by BEE12_RS08075 or (BEE12_RS14210 and BEE12_RS03920).
- fa4coa + 1-anteisopentadecanoyl-sn-glycerol 3-phosphate → CoA + H+ + 1,2-dianteisopentadecanoyl-sn-glycerol 3-phosphate in the cytosol. anteisopentadecanoyl-1-acylglycerol-3-phosphate O-acyltransferase (EC 2.3.1.51), encoded by BEE12_RS03800.
- CTP + 1,2-dianteisopentadecanoyl-sn-glycerol 3-phosphate ⇌ PPi + H+ + CDP-1,2-dianteisopentadecanoylglycerol in the cytosol. anteisopentadecanoyl-phosphatidate cytidylyltransferase (EC 2.7.7.41), encoded by BEE12_RS10725.
- L-Serine + CDP-1,2-dianteisopentadecanoylglycerol → CMP + 2 H+ + Dianteisopentadecanoylphosphatidylserine in the cytosol. anteisopentadecanoyl-CDPdiacylglycerol-serine O-phosphatidyltransferase (EC 2.7.8.8), encoded by BEE12_RS02520.
- 2 H+ + Dianteisopentadecanoylphosphatidylserine ⇌ CO2 + Dianteisopentadecanoylphosphatidylethanolamine in the cytosol. anteisopentadecanoyl-phosphatidylserine decarboxylase (EC 4.1.1.65), encoded by BEE12_RS04515.
- Glycerol-3-phosphate + CDP-1,2-dianteisopentadecanoylglycerol ⇌ CMP + Dianteisopentadecanoylphosphatidylglycerophosphate in the cytosol. anteisopentadecanoyl-CDPdiacylglycerol:sn-glycerol-3-phosphate 3-phosphatidyltransferase (EC 2.7.8.5), encoded by BEE12_RS13845.
- H2O + Dianteisopentadecanoylphosphatidylglycerophosphate → Phosphate + H+ + Dianteisopentadecanoylphosphatidylglycerol in the cytosol. anteisopentadecanoyl-Phosphatidylglycerophosphate phosphohydrolase (EC 3.1.3.27), encoded by BEE12_RS11480 or BEE12_RS17395.
- ATP + 1,2-Dianteisopentadecanoyl-sn-glycerol ⇌ ADP + 1,2-dianteisopentadecanoyl-sn-glycerol 3-phosphate in the cytosol. anteisopentadecanoyl-Diacylglycerol kinase (EC 2.7.1.107), encoded by BEE12_RS08080.
- CoA + 2 H+ + 12-methyl-tridecanoyl-ACP ⇌ fa1coa + ACP in the cytosol. 12-methyl-tridecanoyl-ACP:[acyl-carrier-protein] transferase (EC 2.3.1.0), encoded by BEE12_RS22765 and BEE12_RS14220 and BEE12_RS05345.
- fa1coa + 1-isotetradecanoyl-sn-glycerol 3-phosphate → CoA + H+ + 1,2-diisotetradecanoyl-sn-glycerol 3-phosphate in the cytosol. isotetradecanoyl-1-acylglycerol-3-phosphate O-acyltransferase (EC 2.3.1.51), encoded by BEE12_RS03800.
- CTP + 1,2-diisotetradecanoyl-sn-glycerol 3-phosphate ⇌ PPi + H+ + CDP-1,2-diisotetradecanoylglycerol in the cytosol. isotetradecanoyl-phosphatidate cytidylyltransferase (EC 2.7.7.41), encoded by BEE12_RS10725.
- L-Serine + CDP-1,2-diisotetradecanoylglycerol → CMP + 2 H+ + Diisotetradecanoylphosphatidylserine in the cytosol. isotetradecanoyl-CDPdiacylglycerol-serine O-phosphatidyltransferase (EC 2.7.8.8), encoded by BEE12_RS02520.
- 2 H+ + Diisotetradecanoylphosphatidylserine ⇌ CO2 + Diisotetradecanoylphosphatidylethanolamine in the cytosol. isotetradecanoyl-phosphatidylserine decarboxylase (EC 4.1.1.65), encoded by BEE12_RS04515.
- Glycerol-3-phosphate + CDP-1,2-diisotetradecanoylglycerol ⇌ CMP + Diisotetradecanoylphosphatidylglycerophosphate in the cytosol. isotetradecanoyl-CDPdiacylglycerol:sn-glycerol-3-phosphate 3-phosphatidyltransferase (EC 2.7.8.5), encoded by BEE12_RS13845.
- H2O + Diisotetradecanoylphosphatidylglycerophosphate → Phosphate + H+ + Diisotetradecanoylphosphatidylglycerol in the cytosol. isotetradecanoyl-Phosphatidylglycerophosphate phosphohydrolase (EC 3.1.3.27), encoded by BEE12_RS11480 or BEE12_RS17395.
- ATP + 1,2-Diisotetradecanoyl-sn-glycerol ⇌ ADP + 1,2-diisotetradecanoyl-sn-glycerol 3-phosphate in the cytosol. isotetradecanoyl-Diacylglycerol kinase (EC 2.7.1.107), encoded by BEE12_RS08080.
- Glycerol-3-phosphate + fa1coa → CoA + 1-isotetradecanoyl-sn-glycerol 3-phosphate in the cytosol. isotetradecanoyl-glycerol-3-phosphate O-acyltransferase (EC 2.3.1.15), encoded by BEE12_RS08075 or (BEE12_RS14210 and BEE12_RS03920).
- CoA + 2 H+ + 15-methyl-hexa-decanoyl-ACP ⇌ fa11coa + ACP in the cytosol. 15-methyl-hexa-decanoyl-ACP:[acyl-carrier-protein] transferase (EC 2.3.1.0), encoded by BEE12_RS22765 and BEE12_RS14220 and BEE12_RS05345.
- Glycerol-3-phosphate + fa11coa → CoA + 1-isoheptadecanoyl-sn-glycerol 3-phosphate in the cytosol. isoheptadecanoyl-glycerol-3-phosphate O-acyltransferase (EC 2.3.1.15), encoded by BEE12_RS08075 or (BEE12_RS14210 and BEE12_RS03920).
- fa11coa + 1-isoheptadecanoyl-sn-glycerol 3-phosphate → CoA + H+ + 1,2-diisoheptadecanoyl-sn-glycerol 3-phosphate in the cytosol. isoheptadecanoyl-1-acylglycerol-3-phosphate O-acyltransferase (EC 2.3.1.51), encoded by BEE12_RS03800.
- ATP + 1,2-Diisoheptadecanoyl-sn-glycerol ⇌ ADP + 1,2-diisoheptadecanoyl-sn-glycerol 3-phosphate in the cytosol. isoheptadecanoyl-Diacylglycerol kinase (EC 2.7.1.107), encoded by BEE12_RS08080.
- CTP + 1,2-diisoheptadecanoyl-sn-glycerol 3-phosphate ⇌ PPi + H+ + CDP-1,2-diisoheptadecanoylglycerol in the cytosol. isoheptadecanoyl-phosphatidate cytidylyltransferase (EC 2.7.7.41), encoded by BEE12_RS10725.
- L-Serine + CDP-1,2-diisoheptadecanoylglycerol → CMP + 2 H+ + Diisoheptadecanoylphosphatidylserine in the cytosol. isoheptadecanoyl-CDPdiacylglycerol-serine O-phosphatidyltransferase (EC 2.7.8.8), encoded by BEE12_RS02520.
- 2 H+ + Diisoheptadecanoylphosphatidylserine ⇌ CO2 + Diisoheptadecanoylphosphatidylethanolamine in the cytosol. isoheptadecanoyl-phosphatidylserine decarboxylase (EC 4.1.1.65), encoded by BEE12_RS04515.
- Glycerol-3-phosphate + CDP-1,2-diisoheptadecanoylglycerol ⇌ CMP + Diisoheptadecanoylphosphatidylglycerophosphate in the cytosol. isoheptadecanoyl-CDPdiacylglycerol:sn-glycerol-3-phosphate 3-phosphatidyltransferase (EC 2.7.8.5), encoded by BEE12_RS13845.
- H2O + Diisoheptadecanoylphosphatidylglycerophosphate → Phosphate + H+ + Diisoheptadecanoylphosphatidylglycerol in the cytosol. isoheptadecanoyl-Phosphatidylglycerophosphate phosphohydrolase (EC 3.1.3.27), encoded by BEE12_RS11480 or BEE12_RS17395.
- Isovaleryl-CoA + ACP ⇌ CoA + H+ + isovaleryl-ACP in the cytosol. 3-methylbutanoyl-CoA:[acyl-carrier-protein] transferase (EC 2.3.1.0), encoded by BEE12_RS22765 and BEE12_RS14220 and BEE12_RS05345.
- Malonyl-acyl-carrierprotein- + isovaleryl-ACP → CO2 + ACP + 5-methyl-3-oxo-hexanoyl-ACP in the cytosol. 3-methylbutanoyl-ACP:malonyl-[acyl-carrier-protein] C-acyltransferase (decarboxylating) (EC 2.3.1.0), encoded by BEE12_RS14235 and BEE12_RS14215 and BEE12_RS23465.
- NADPH + H+ + 5-methyl-3-oxo-hexanoyl-ACP ⇌ NADP + 5-methyl-3-hydroxy-hexanoyl-ACP in the cytosol. 5-methyl-3-oxo-hexanoyl-ACP:NADP+ oxidoreductase (EC 1.1.1.0), encoded by BEE12_RS21475 and BEE12_RS14225 and BEE12_RS19425 and BEE12_RS15195.
- 5-methyl-3-hydroxy-hexanoyl-ACP → H2O + 5-methyl-trans-hex-2-enoyl-ACP in the cytosol. 5-methyl-3-hydroxy-hexanoyl-ACP hydro-lyase (EC 4.2.1.0), no gene assigned.
- NADH + H+ + 5-methyl-trans-hex-2-enoyl-ACP → NAD + 5-methyl-hexanoyl-ACP in the cytosol. 5-methyl-trans-hex-2-enoyl-ACP:NAD+ oxidoreductase (A-specific) (EC 1.3.1.0), encoded by BEE12_RS17300.
- Malonyl-acyl-carrierprotein- + 5-methyl-hexanoyl-ACP → CO2 + ACP + 7-methyl-3-oxo-octanoyl-ACP in the cytosol. 5-methyl-hexanoyl-ACP:malonyl-[acyl-carrier-protein] C-acyltransferase (decarboxylating) (EC 2.3.1.0), encoded by BEE12_RS14235 and BEE12_RS14215 and BEE12_RS23465.
- NADPH + H+ + 7-methyl-3-oxo-octanoyl-ACP ⇌ NADP + 7-methyl-3-hydroxy-octanoyl-ACP in the cytosol. 7-methyl-3-oxo-octanoyl-ACP:NADP+ oxidoreductase (EC 1.1.1.0), encoded by BEE12_RS21475 and BEE12_RS14225 and BEE12_RS19425 and BEE12_RS15195.
- 7-methyl-3-hydroxy-octanoyl-ACP → H2O + 7-methyl-trans-oct-2-enoyl-ACP in the cytosol. 7-methyl-3-hydroxy-octanoyl-ACP hydro-lyase (EC 4.2.1.0), no gene assigned.
- NADH + H+ + 7-methyl-trans-oct-2-enoyl-ACP → NAD + 7-methyl-octanoyl-ACP in the cytosol. 7-methyl-trans-oct-2-enoyl-ACP:NAD+ oxidoreductase (A-specific) (EC 1.3.1.0), encoded by BEE12_RS17300.
- Malonyl-acyl-carrierprotein- + 7-methyl-octanoyl-ACP → CO2 + ACP + 9-methyl-3-oxo-decanoyl-ACP in the cytosol. 7-methyl-octanoyl-ACP:malonyl-[acyl-carrier-protein] C-acyltransferase (decarboxylating) (EC 2.3.1.0), encoded by BEE12_RS14235 and BEE12_RS14215 and BEE12_RS23465.
- NADPH + H+ + 9-methyl-3-oxo-decanoyl-ACP ⇌ NADP + 9-methyl-3-hydroxy-decanoyl-ACP in the cytosol. 9-methyl-3-oxo-decanoyl-ACP:NADP+ oxidoreductase (EC 1.1.1.0), encoded by BEE12_RS21475 and BEE12_RS14225 and BEE12_RS19425 and BEE12_RS15195.
- 9-methyl-3-hydroxy-decanoyl-ACP → H2O + 9-methyl-trans-dec-2-enoyl-ACP in the cytosol. 9-methyl-3-hydroxy-decanoyl-ACP hydro-lyase (EC 4.2.1.0), no gene assigned.
- NADH + H+ + 9-methyl-trans-dec-2-enoyl-ACP → NAD + 9-methyl-decanoyl-ACP in the cytosol. 9-methyl-trans-dec-2-enoyl-ACP:NAD+ oxidoreductase (A-specific) (EC 1.3.1.0), encoded by BEE12_RS17300.
- Malonyl-acyl-carrierprotein- + 9-methyl-decanoyl-ACP → CO2 + ACP + 11-methyl-3-oxo-dodecanoyl-ACP in the cytosol. 9-methyl-decanoyl-ACP:malonyl-[acyl-carrier-protein] C-acyltransferase (decarboxylating) (EC 2.3.1.0), encoded by BEE12_RS14235 and BEE12_RS14215 and BEE12_RS23465.
- NADPH + H+ + 11-methyl-3-oxo-dodecanoyl-ACP ⇌ NADP + 11-methyl-3-hydroxy-dodecanoyl-ACP in the cytosol. 11-methyl-3-oxo-dodecanoyl-ACP:NADP+ oxidoreductase (EC 1.1.1.0), encoded by BEE12_RS21475 and BEE12_RS14225 and BEE12_RS19425 and BEE12_RS15195.
- 11-methyl-3-hydroxy-dodecanoyl-ACP → H2O + 11-methyl-trans-dodec-2-enoyl-ACP in the cytosol. 11-methyl-3-hydroxy-dodecanoyl-ACP hydro-lyase (EC 4.2.1.0), no gene assigned.
- NADH + H+ + 11-methyl-trans-dodec-2-enoyl-ACP → NAD + 11-methyl-dodecanoyl-ACP in the cytosol. 11-methyl-trans-dodec-2-enoyl-ACP:NAD+ oxidoreductase (A-specific) (EC 1.3.1.0), encoded by BEE12_RS17300.
- Malonyl-acyl-carrierprotein- + 11-methyl-dodecanoyl-ACP → CO2 + ACP + 13-methyl-3-oxo-tetra-decanoyl-ACP in the cytosol. 11-methyl-dodecanoyl-ACP:malonyl-[acyl-carrier-protein] C-acyltransferase (decarboxylating) (EC 2.3.1.0), encoded by BEE12_RS14235 and BEE12_RS14215 and BEE12_RS23465.
- NADPH + H+ + 13-methyl-3-oxo-tetra-decanoyl-ACP ⇌ NADP + 13-methyl-3-hydroxy-tetra-decanoyl-ACP in the cytosol. 13-methyl-3-oxo-tetra-decanoyl-ACP:NADP+ oxidoreductase (EC 1.1.1.0), encoded by BEE12_RS21475 and BEE12_RS14225 and BEE12_RS19425 and BEE12_RS15195.
- 13-methyl-3-hydroxy-tetra-decanoyl-ACP → H2O + 13-methyl-trans-tetra-dec-2-enoyl-ACP in the cytosol. 13-methyl-3-hydroxy-tetra-decanoyl-ACP hydro-lyase (EC 4.2.1.0), no gene assigned.
- NADH + H+ + 13-methyl-trans-tetra-dec-2-enoyl-ACP → NAD + 13-methyl-tetra-decanoyl-ACP in the cytosol. 13-methyl-trans-tetra-dec-2-enoyl-ACP:NAD+ oxidoreductase (A-specific) (EC 1.3.1.0), encoded by BEE12_RS17300.
- Malonyl-acyl-carrierprotein- + 13-methyl-tetra-decanoyl-ACP → CO2 + ACP + 15-methyl-3-oxo-hexa-decanoyl-ACP in the cytosol. 13-methyl-tetra-decanoyl-ACP:malonyl-[acyl-carrier-protein] C-acyltransferase (decarboxylating) (EC 2.3.1.0), encoded by BEE12_RS14235 and BEE12_RS14215 and BEE12_RS23465.
- NADPH + H+ + 15-methyl-3-oxo-hexa-decanoyl-ACP ⇌ NADP + 15-methyl-3-hydroxy-hexa-decanoyl-ACP in the cytosol. 15-methyl-3-oxo-hexa-decanoyl-ACP:NADP+ oxidoreductase (EC 1.1.1.0), encoded by BEE12_RS21475 and BEE12_RS14225 and BEE12_RS19425 and BEE12_RS15195.
- 15-methyl-3-hydroxy-hexa-decanoyl-ACP → H2O + 15-methyl-trans-hexa-dec-2-enoyl-ACP in the cytosol. 15-methyl-3-hydroxy-hexa-decanoyl-ACP hydro-lyase (EC 4.2.1.0), no gene assigned.
- NADH + H+ + 15-methyl-trans-hexa-dec-2-enoyl-ACP → NAD + 15-methyl-hexa-decanoyl-ACP in the cytosol. 15-methyl-trans-hexa-dec-2-enoyl-ACP:NAD+ oxidoreductase (A-specific) (EC 1.3.1.0), encoded by BEE12_RS17300.
- NADPH + H+ + 4-methyl-3-oxo-pentanoyl-ACP ⇌ NADP + 4-methyl-3-hydroxy-pentanoyl-ACP in the cytosol. 4-methyl-3-oxo-pentanoyl-ACP:NADP+ oxidoreductase (EC 1.1.1.0), encoded by BEE12_RS21475 and BEE12_RS14225 and BEE12_RS19425 and BEE12_RS15195.
- NADPH + H+ + 4-methyl-3-oxo-hexanoyl-ACP ⇌ NADP + 4-methyl-3-hydroxy-hexanoyl-ACP in the cytosol. 4-methyl-3-oxo-hexanoyl-ACP:NADP+ oxidoreductase (EC 1.1.1.0), encoded by BEE12_RS21475 and BEE12_RS14225 and BEE12_RS19425 and BEE12_RS15195.
- 4-methyl-3-hydroxy-hexanoyl-ACP → H2O + 4-methyl-trans-hex-2-enoyl-ACP in the cytosol. 4-methyl-3-hydroxy-hexanoyl-ACP hydro-lyase (EC 4.2.1.0), no gene assigned.
- NADH + H+ + 4-methyl-trans-hex-2-enoyl-ACP → NAD + 4-methyl-hexanoyl-ACP in the cytosol. 4-methyl-trans-hex-2-enoyl-ACP:NAD+ oxidoreductase (A-specific) (EC 1.3.1.0), encoded by BEE12_RS17300.
- Malonyl-acyl-carrierprotein- + 4-methyl-hexanoyl-ACP → CO2 + ACP + 6-methyl-3-oxo-octanoyl-ACP in the cytosol. 4-methyl-hexanoyl-ACP:malonyl-[acyl-carrier-protein] C-acyltransferase (decarboxylating) (EC 2.3.1.0), encoded by BEE12_RS14235 and BEE12_RS14215 and BEE12_RS23465.